A KEGG organism pathway
Organism: Devosia sp. MC521 (Prokaryotes > Bacteria > Alphaproteobacteria > Devosia)
Derived from the reference map by orthology, which does not show that the pathway is active here.

Genes:
- cysE (H4N61_10905): serine O-acetyltransferase [K00640; EC 2.3.1.30]

Name of this pathway: Exopolysaccharide biosynthesis - Devosia sp. MC521
KEGG pathway devo00543
Class: Metabolism > Glycan biosynthesis and metabolism

Extracellular polysaccharides or exopolysaccharides (EPS) are diverse macromolecules synthesized by microorganisms and secreted into the surrounding environment. Major parts of biofilms for bacterial communities are formed by exopolysaccharides, such as colonic acid, alginate, Psl polysaccharide, poly-N-acetyl-glucosamine and vibrio polysaccharide. Other examples of EPSs include amylovoran and stewartan in plant-pathogenic bacteria, as well as industrially used xanthan.
